Tyrosine metabolism in Acinetobacter baumannii ABNIH23
Subsystem of AGORA2 Acinetobacter baumannii ABNIH23, a genome-scale metabolic model of Acinetobacter baumannii ABNIH23, version 2.01. It holds 9 reactions and 15 genes.

1. 5 carboxymethyl 2 hydroxymuconate delta isomerase, EC 5.3.3.10
   5-Carboxymethyl-2-hydroxymuconate <=> 5-Carboxy-2-oxohept-3-enedioate  (cytosol)
   Genes: ABNIH23_RS30670

2. Arogenate dehydrogenase (NAD+), EC 1.3.1.43
   L-Arogenate + NAD+ <=> CO2 + NADH + L-tyrosine  (cytosol)
   Genes: 1094487.3.780_23_6.peg

3. Tyrosine Transaminase, EC 2.6.1.1, 2.6.1.5, 2.6.1.57, 2.6.1.9
   2-Oxoglutarate + L-tyrosine <=> 3-(4-hydroxyphenyl)pyruvate + L-glutamate  (cytosol)
   Genes: 1094487.3.1031_21.peg or 1094487.3.1375_21.peg or 1094487.3.1614_21.peg or 1094487.3.1629_21.peg or 1094487.3.1630_21.peg or 1094487.3.1937_21.peg or 1094487.3.2484_16.peg or 1094487.3.3440_20.peg or 1094487.3.3590_21.peg or 1094487.3.760_21.peg

4. 4-Hydroxyphenylpyruvate:Oxygen Oxidoreductase, EC 1.13.11.27
   3-(4-hydroxyphenyl)pyruvate + O2 => CO2 + homogentisate  (cytosol)
   Genes: ABNIH23_RS27200

5. indolepyruvate ferredoxin oxidoreductase (hydroxyphenylpyvurate), EC 1.2.7.8
   3-(4-hydroxyphenyl)pyruvate + CoA + Oxidized ferredoxin + H+ <=> CO2 + Reduced ferredoxin + 4-Hydroxyphenylacetyl-CoA  (cytosol)

6. phenylacetate-CoA ligase (hydroxyphenylacetate), EC 6.2.1.-
   4-hydroxyphenylacetate + ATP + CoA <=> AMP + 4-Hydroxyphenylacetyl-CoA + Diphosphate  (cytosol)

7. prephenate dehydrogenase, EC 1.3.1.12
   NAD+ + Prephenate => 3-(4-hydroxyphenyl)pyruvate + CO2 + NADH  (cytosol)
   Genes: 1094487.3.780_23_6.peg

8. PrephenateNADP+ oxidoreductase(decarboxylating), EC 1.3.1.13
   NADP+ + Prephenate => 3-(4-hydroxyphenyl)pyruvate + CO2 + NADPH  (cytosol)
   Genes: ABNIH23_RS24315

9. Tyramine:Oxygen Oxidoreductase (Deaminating) (Flavin-Containing) (Cytosol), EC 1.4.3.21, 1.4.3.4, 1.4.9.2, 1.4.99.4
   H2O + O2 + Tyramine => (4-hydroxyphenyl)acetaldehyde + Hydrogen peroxide + Ammonium  (cytosol)
   Genes: ABNIH23_RS25430